1150773.3 (emmamglass/PATHGENN): Thiamine metabolism
Organism: Streptococcus pyogenes JRS4
3 reactions and 4 genes.
The model file names no subsystems; reactions are grouped by the subsystem or pathway that their identifiers have in BiGG, VMH, KEGG or MetaCyc, so a group may be only a fragment of its pathway.
The model names genes by KEGG entries, such as strm:M444_22875. These are probably homologs, not this organism's own genes.

1. Rxnqt-4191.D, EC 3.1.3.-, 3.1.3.100, 3.1.3.2
   Thiamine phosphate + H2O -> Thiamin + Phosphate + H+  (cytosol)
   Genes: strm:M444_22875 or psuu:Psuf_007680 or spm:spyM18_0247

2. Thiamine Pyrophosphokinase, EC 2.7.6.2
   ATP + Thiamin <-> AMP + TPP + H+  (cytosol)
   Genes: spf:SpyM50204

3. Thiamin Diphosphate Phosphohydrolase, EC 3.6.1.15
   TPP + H2O <-> Phosphate + H+ + Thiamine phosphate  (cytosol)
   Genes: strm:M444_22875 or psuu:Psuf_007680 or spm:spyM18_0247

Genes: strm:M444_22875, psuu:Psuf_007680, spm:spyM18_0247, spf:SpyM50204